# Carbon metabolism - Gordonia sp. SMJS1
KEGG pathway gos01200
Organism: Gordonia sp. SMJS1 (Prokaryotes > Bacteria > Actinomycetota > Gordonia)
Projected from a reference pathway through KEGG orthologs, so not all of it need apply to this organism.
Only part of this genome's gene assignments is listed here.
Class: Pathway map

Carbon metabolism is the most basic aspect of life. This map presents an overall view of central carbon metabolism, where the number of carbons is shown for each compound denoted by a circle, excluding a cofactor (CoA, CoM, THF, or THMPT) that is replaced by an asterisk. The map contains carbon utilization pathways of glycolysis (map00010), pentose phosphate pathway (map00030), and citrate cycle (map00020), and six known carbon fixation pathways (map00710 and map00720) as well as some pathways of methane metabolism (map00680). The six carbon fixation pathways are: (1) reductive pentose phosphate cycle (Calvin cycle) in plants and cyanobacteria that perform oxygenic photosynthesis, (2) reductive citrate cycle in photosynthetic green sulfur bacteria and some chemolithoautotrophs, (3) 3-hydroxypropionate bi-cycle in photosynthetic green nonsulfur bacteria, two variants of 4-hydroxybutyrate pathways in Crenarchaeota called (4) hydroxypropionate-hydroxybutyrate cycle and (5) dicarboxylate-hydroxybutyrate cycle, and (6) reductive acetyl-CoA pathway in methanogenic bacteria.

Citrate cycle (TCA cycle, Krebs cycle) (module M00009, complete in this genome):
Step 1: Acetyl-CoA + Oxaloacetate <=> Citrate. Citrate + CoA <=> Acetyl-CoA + H2O + Oxaloacetate (R00351, EC 2.3.3.1). Catalysed by citrate synthase: QAD21_06080, QAD21_06140.
Step 2: Citrate => Isocitrate. Citrate <=> cis-Aconitate + H2O (R01325, EC 4.2.1.3). Catalysed by aconitate hydratase A / 2-methylisocitrate dehydratase: QAD21_11595, acnA (QAD21_23520). Then: Isocitrate <=> cis-Aconitate + H2O (R01900, EC 4.2.1.3). Catalysed by aconitate hydratase A / 2-methylisocitrate dehydratase: QAD21_11595, acnA. Alternatively: Citrate <=> Isocitrate (R01324, EC 4.2.1.3). Catalysed by aconitate hydratase A / 2-methylisocitrate dehydratase: QAD21_11595, acnA.
Step 3: Isocitrate => 2-Oxoglutarate. Isocitrate + NADP+ <=> Oxalosuccinate + NADPH + H+ (R01899, EC 1.1.1.42). Catalysed by isocitrate dehydrogenase: QAD21_19995. Then: Oxalosuccinate <=> 2-Oxoglutarate + CO2 (R00268, EC 1.1.1.42). Catalysed by isocitrate dehydrogenase: QAD21_19995. Alternatively: Isocitrate + NADP+ <=> 2-Oxoglutarate + CO2 + NADPH + H+ (R00267, EC 1.1.1.42). Catalysed by isocitrate dehydrogenase: QAD21_19995.
Step 4: 2-Oxoglutarate + Enzyme N6-(lipoyl)lysine => [Dihydrolipoyllysine-residue succinyltransferase] S-succinyldihydrolipoyllysine. 2-Oxoglutarate + Thiamin diphosphate <=> 3-Carboxy-1-hydroxypropyl-ThPP + CO2 (R00621, EC 1.2.4.2). Catalysed by multifunctional 2-oxoglutarate metabolism enzyme: QAD21_09105. Then: 3-Carboxy-1-hydroxypropyl-ThPP + Enzyme N6-(lipoyl)lysine <=> [Dihydrolipoyllysine-residue succinyltransferase] S-succinyldihydrolipoyllysine + Thiamin diphosphate (R03316, EC 1.2.4.2). Catalysed by multifunctional 2-oxoglutarate metabolism enzyme: QAD21_09105. Alternatively: 2-Oxoglutarate + Enzyme N6-(lipoyl)lysine <=> [Dihydrolipoyllysine-residue succinyltransferase] S-succinyldihydrolipoyllysine + CO2 (R01700, EC 1.2.4.2). Catalysed by multifunctional 2-oxoglutarate metabolism enzyme: QAD21_09105.
Step 5: [Dihydrolipoyllysine-residue succinyltransferase] S-succinyldihydrolipoyllysine => Succinyl-CoA + Enzyme N6-(dihydrolipoyl)lysine. Succinyl-CoA + Enzyme N6-(dihydrolipoyl)lysine <=> CoA + [Dihydrolipoyllysine-residue succinyltransferase] S-succinyldihydrolipoyllysine (R02570, EC 2.3.1.61). Catalysed by multifunctional 2-oxoglutarate metabolism enzyme: QAD21_09105.
Step 6: Enzyme N6-(dihydrolipoyl)lysine => Enzyme N6-(lipoyl)lysine. Enzyme N6-(dihydrolipoyl)lysine + NAD+ <=> Enzyme N6-(lipoyl)lysine + NADH + H+ (R07618, EC 1.8.1.4). Catalysed by dihydrolipoyl dehydrogenase: lpdA (QAD21_03375), lpdA (QAD21_22880).
Step 7: Succinyl-CoA <=> Succinate. ATP + Succinate + CoA <=> ADP + Orthophosphate + Succinyl-CoA (R00405, EC 6.2.1.5). Catalysed by succinyl-CoA synthetase alpha subunit: sucD (QAD21_06495); succinyl-CoA synthetase beta subunit: sucC (QAD21_06490).
Step 8: Succinate <=> Fumarate. Quinone + Succinate <=> Hydroquinone + Fumarate (R02164, EC 1.3.5.1). Catalysed by succinate dehydrogenase flavoprotein subunit: sdhA (QAD21_08365), QAD21_14490; succinate dehydrogenase iron-sulfur subunit: QAD21_08360, QAD21_14485; succinate dehydrogenase cytochrome b subunit: sdhC (QAD21_08375); succinate dehydrogenase membrane anchor subunit: QAD21_08370.
Step 9: Fumarate <=> (S)-Malate. (S)-Malate <=> Fumarate + H2O (R01082, EC 4.2.1.2). Catalysed by fumarate hydratase, class I: QAD21_07965; fumarate hydratase, class II: QAD21_07960.
Step 10: (S)-Malate => Oxaloacetate. (S)-Malate + NAD+ <=> Oxaloacetate + NADH + H+ (R00342, EC 1.1.1.37). Catalysed by malate dehydrogenase: QAD21_13885. Alternatively: (S)-Malate + Quinone <=> Oxaloacetate + Hydroquinone (R00361, EC 1.1.5.4). Catalysed by malate dehydrogenase (quinone): mqo (QAD21_10260).

Pentose phosphate pathway, oxidative phase, glucose-6P => ribulose-5P (module M00006, complete in this genome):
Step 1: beta-D-Glucose 6-phosphate => D-Glucono-1,5-lactone 6-phosphate. beta-D-Glucose 6-phosphate + NADP+ <=> D-Glucono-1,5-lactone 6-phosphate + NADPH + H+ (R02736, EC 1.1.1.363, 1.1.1.49). Catalysed by glucose-6-phosphate 1-dehydrogenase: zwf (QAD21_11450), QAD21_20120. Alternatively: beta-D-Glucose 6-phosphate + NAD+ <=> D-Glucono-1,5-lactone 6-phosphate + NADH + H+ (R10907, EC 1.1.1.363). Catalysed by glucose-6-phosphate 1-dehydrogenase: zwf, QAD21_20120.
Step 2: D-Glucono-1,5-lactone 6-phosphate => 6-Phospho-D-gluconate. D-Glucono-1,5-lactone 6-phosphate + H2O <=> 6-Phospho-D-gluconate (R02035, EC 3.1.1.31). Catalysed by 6-phosphogluconolactonase: pgl (QAD21_11440).
Step 3: 6-Phospho-D-gluconate => D-Ribulose 5-phosphate. 6-Phospho-D-gluconate + NADP+ <=> D-Ribulose 5-phosphate + CO2 + NADPH + H+ (R01528, EC 1.1.1.44). Catalysed by 6-phosphogluconate dehydrogenase: gndA (QAD21_13795). Alternatively: 6-Phospho-D-gluconate + NAD+ <=> D-Ribulose 5-phosphate + CO2 + NADH + H+ (R10221, EC 1.1.1.343). Catalysed by 6-phosphogluconate dehydrogenase: gndA.

Glycine cleavage system (module M00621, complete in this genome):
Step 1: Glycine + Lipoylprotein <=> [Protein]-S8-aminomethyldihydrolipoyllysine + CO2 (R03425, EC 1.4.4.2). Catalysed by glycine cleavage system P protein (glycine dehydrogenase): gcvP (QAD21_13830).
Step 2: [Protein]-S8-aminomethyldihydrolipoyllysine + Tetrahydrofolate <=> Dihydrolipoylprotein + 5,10-Methylenetetrahydrofolate + Ammonia (R04125, EC 2.1.2.10). Catalysed by glycine cleavage system T protein (aminomethyltransferase): gcvT (QAD21_15280).
Step 3: Dihydrolipoylprotein => Lipoylprotein. Dihydrolipoylprotein + NAD+ <=> Lipoylprotein + NADH + H+ (R03815, EC 1.8.1.4). Catalysed by dihydrolipoyl dehydrogenase: lpdA.
Step 4: From the substrate of step 2: Glycine + Tetrahydrofolate => Ammonia + 5,10-Methylenetetrahydrofolate. Glycine + Tetrahydrofolate + NAD+ <=> 5,10-Methylenetetrahydrofolate + Ammonia + CO2 + NADH + H+ (R01221, EC 1.4.1.27). Catalysed by glycine cleavage system P protein (glycine dehydrogenase): gcvP; dihydrolipoyl dehydrogenase: lpdA; glycine cleavage system T protein (aminomethyltransferase): gcvT; glycine cleavage system H protein: gcvH (QAD21_13855).

Serine biosynthesis, glycerate-3P => serine (module M00020, complete in this genome):
Step 1: 3-Phospho-D-glycerate => 3-Phosphonooxypyruvate. 3-Phospho-D-glycerate + NAD+ <=> 3-Phosphonooxypyruvate + NADH + H+ (R01513, EC 1.1.1.95). Catalysed by D-3-phosphoglycerate dehydrogenase / 2-oxoglutarate reductase: serA (QAD21_16205).
Step 2: 3-Phosphonooxypyruvate => O-Phospho-L-serine. O-Phospho-L-serine + 2-Oxoglutarate <=> 3-Phosphonooxypyruvate + L-Glutamate (R04173, EC 2.6.1.52). Catalysed by phosphoserine aminotransferase: serC (QAD21_06070).
Step 3: O-Phospho-L-serine => L-Serine. O-Phospho-L-serine + H2O <=> L-Serine + Orthophosphate (R00582, EC 3.1.3.3). Catalysed by phosphoserine phosphatase: serB (QAD21_16445).

Propanoyl-CoA metabolism, propanoyl-CoA => succinyl-CoA (module M00741, complete in this genome):
Step 1: Propanoyl-CoA => (S)-Methylmalonyl-CoA. ATP + Propanoyl-CoA + HCO3- <=> ADP + Orthophosphate + (S)-Methylmalonyl-CoA (R01859, EC 6.4.1.3). Catalysed by acetyl-CoA/propionyl-CoA/long-chain acyl-CoA carboxylase, biotin carboxylase, biotin carboxyl carrier protein: QAD21_08795; acetyl-CoA/propionyl-CoA carboxylase carboxyl transferase subunit: QAD21_15655; propionyl-CoA/long-chain acyl-CoA carboxylase carboxyl transferase subunit: QAD21_08830; acyl-CoA carboxylase epsilon subunit: QAD21_08825.
Step 2: (S)-Methylmalonyl-CoA => (R)-Methylmalonyl-CoA. (R)-Methylmalonyl-CoA <=> (S)-Methylmalonyl-CoA (R02765, EC 5.1.99.1). Catalysed by methylmalonyl-CoA/ethylmalonyl-CoA epimerase: mce (QAD21_09365).
Step 3: (R)-Methylmalonyl-CoA <=> Succinyl-CoA (R00833, EC 5.4.99.2). Catalysed by methylmalonyl-CoA mutase: scpA (QAD21_11685).

Phosphate acetyltransferase-acetate kinase pathway, acetyl-CoA => acetate (module M00579, complete in this genome):
Step 1: Acetyl-CoA <=> Acetyl phosphate. Acetyl-CoA + Orthophosphate <=> CoA + Acetyl phosphate (R00230, EC 2.3.1.8). Catalysed by phosphate acetyltransferase: pta (QAD21_21630).
Step 2: Acetyl phosphate <=> Acetate. ATP + Acetate <=> ADP + Acetyl phosphate (R00315, EC 2.7.2.1). Catalysed by acetate kinase: QAD21_21625.

Pentose phosphate pathway (Pentose phosphate cycle) (module M00004, partly present):
Step 1: beta-D-Glucose 6-phosphate => D-Glucono-1,5-lactone 6-phosphate. Reaction R02736 (zwf, QAD21_20120), as in step 1 of module M00006. Alternatively: Reaction R10907 (zwf, QAD21_20120), as in step 1 of module M00006.
Step 2: D-Glucono-1,5-lactone 6-phosphate => 6-Phospho-D-gluconate. Reaction R02035 (pgl), as in step 2 of module M00006.
Step 3: 6-Phospho-D-gluconate => D-Ribulose 5-phosphate. Reaction R01528 (gndA), as in step 3 of module M00006. Alternatively: Reaction R10221 (gndA), as in step 3 of module M00006.
Step 4: D-Ribulose 5-phosphate <=> D-Xylulose 5-phosphate (R01529, EC 5.1.3.1). Catalysed by ribulose-phosphate 3-epimerase: rpe (QAD21_11365).
Step 5: From the product of step 3: D-Ribulose 5-phosphate <=> D-Ribose 5-phosphate. Reaction R01056.
Step 6: D-Ribose 5-phosphate + D-Xylulose 5-phosphate <=> Sedoheptulose 7-phosphate + D-Glyceraldehyde 3-phosphate. Reaction R01641.
Step 7: Sedoheptulose 7-phosphate + D-Glyceraldehyde 3-phosphate <=> D-Erythrose 4-phosphate + D-Fructose 6-phosphate (R08575, EC 2.2.1.2). Catalysed by transaldolase: tal (QAD21_11455).
Step 8: D-Erythrose 4-phosphate + D-Xylulose 5-phosphate <=> D-Fructose 6-phosphate + D-Glyceraldehyde 3-phosphate. Reaction R01067.
Step 9: D-Fructose 6-phosphate <=> alpha-D-Glucose 6-phosphate. alpha-D-Glucose 6-phosphate <=> D-Fructose 6-phosphate (R13199, EC 5.3.1.9). Catalysed by glucose-6-phosphate isomerase: pgi (QAD21_06460).
Step 10: alpha-D-Glucose 6-phosphate <=> beta-D-Glucose 6-phosphate (R02739, EC 5.3.1.9). Catalysed by glucose-6-phosphate isomerase: pgi.

Glycolysis (Embden-Meyerhof pathway), glucose => pyruvate (module M00001, partly present):
Step 1: alpha-D-Glucose => alpha-D-Glucose 6-phosphate. ATP + alpha-D-Glucose <=> ADP + alpha-D-Glucose 6-phosphate (R01786, EC 2.7.1.2). Catalysed by glucokinase: QAD21_15130. Alternatively: Polyphosphate + alpha-D-Glucose <=> Polyphosphate + alpha-D-Glucose 6-phosphate (R02189, EC 2.7.1.63). Catalysed by polyphosphate glucokinase: QAD21_10780.
Step 2: alpha-D-Glucose 6-phosphate <=> D-Fructose 6-phosphate. Reaction R13199 (pgi), as in step 9 of module M00004.
Step 3: D-Fructose 6-phosphate => D-Fructose 1,6-bisphosphate. ATP + D-Fructose 6-phosphate <=> ADP + D-Fructose 1,6-bisphosphate (R00756, EC 2.7.1.11). Catalysed by ATP-dependent phosphofructokinase / diphosphate-dependent phosphofructokinase: QAD21_16270.
Step 4: D-Fructose 1,6-bisphosphate <=> Glycerone phosphate + D-Glyceraldehyde 3-phosphate (R01068, EC 4.1.2.13). Catalysed by fructose-bisphosphate aldolase, class II: fbaA (QAD21_19805).
Step 5: Glycerone phosphate <=> D-Glyceraldehyde 3-phosphate. D-Glyceraldehyde 3-phosphate <=> Glycerone phosphate (R01015, EC 5.3.1.1). Catalysed by triosephosphate isomerase (TIM): tpiA (QAD21_11425).
Step 6: D-Glyceraldehyde 3-phosphate <=> 3-Phospho-D-glyceroyl phosphate. D-Glyceraldehyde 3-phosphate + Orthophosphate + NAD+ <=> 3-Phospho-D-glyceroyl phosphate + NADH + H+ (R01061, EC 1.2.1.12). Catalysed by glyceraldehyde 3-phosphate dehydrogenase (phosphorylating): gap (QAD21_11415).
Step 7: 3-Phospho-D-glyceroyl phosphate <=> 3-Phospho-D-glycerate. Reaction R01512.
Step 8: 3-Phospho-D-glycerate <=> 2-Phospho-D-glycerate. Reaction R01518.
Step 9: 2-Phospho-D-glycerate <=> Phosphoenolpyruvate. Reaction R00658.
Step 10: Phosphoenolpyruvate => Pyruvate. Reaction R00200.

Reductive pentose phosphate cycle (Calvin cycle) (module M00165, partly present):
Step 1: CO2 + D-Ribulose 1,5-bisphosphate => 3-Phospho-D-glycerate. Reaction R00024.
Step 2: 3-Phospho-D-glycerate <=> 3-Phospho-D-glyceroyl phosphate. Reaction R01512.
Step 3: 3-Phospho-D-glyceroyl phosphate <=> D-Glyceraldehyde 3-phosphate. Reaction R01061 (gap), as in step 6 of module M00001.
Step 4: D-Glyceraldehyde 3-phosphate <=> Glycerone phosphate. Reaction R01015 (tpiA), as in step 5 of module M00001.
Step 5: D-Glyceraldehyde 3-phosphate + Glycerone phosphate <=> D-Fructose 1,6-bisphosphate. Reaction R01068 (fbaA), as in step 4 of module M00001.
Step 6: D-Fructose 1,6-bisphosphate => D-Fructose 6-phosphate. D-Fructose 1,6-bisphosphate + H2O <=> D-Fructose 6-phosphate + Orthophosphate (R00762, EC 3.1.3.11). Catalysed by fructose-1,6-bisphosphatase II: glpX (QAD21_07970).
Step 7: D-Fructose 6-phosphate + D-Glyceraldehyde 3-phosphate <=> D-Erythrose 4-phosphate + D-Xylulose 5-phosphate. Reaction R01067.
Step 8: D-Erythrose 4-phosphate + Glycerone phosphate => Sedoheptulose 1,7-bisphosphate. Sedoheptulose 1,7-bisphosphate <=> Glycerone phosphate + D-Erythrose 4-phosphate (R01829, EC 4.1.2.13). Catalysed by fructose-bisphosphate aldolase, class II: fbaA.
Step 9: From the product of step 7: D-Erythrose 4-phosphate + D-Fructose 6-phosphate <=> Sedoheptulose 7-phosphate + D-Glyceraldehyde 3-phosphate. Reaction R08575 (tal), as in step 7 of module M00004.
Step 10: From the product of step 8: Sedoheptulose 1,7-bisphosphate => Sedoheptulose 7-phosphate. Reaction R01845.
Step 11: Sedoheptulose 7-phosphate + D-Glyceraldehyde 3-phosphate <=> D-Ribose 5-phosphate + D-Xylulose 5-phosphate. Reaction R01641.
Step 12: D-Ribose 5-phosphate <=> D-Ribulose 5-phosphate. Reaction R01056.
Step 13: From the product of step 11: D-Xylulose 5-phosphate <=> D-Ribulose 5-phosphate. Reaction R01529 (rpe), as in step 4 of module M00004.
Step 14: D-Ribulose 5-phosphate => D-Ribulose 1,5-bisphosphate. Reaction R01523.

Further reactions:
* Acetyl-CoA => Malonyl-CoA. ATP + Acetyl-CoA + HCO3- <=> ADP + Orthophosphate + Malonyl-CoA (R00742, EC 6.4.1.2). Catalysed by acetyl-CoA/propionyl-CoA/long-chain acyl-CoA carboxylase, biotin carboxylase, biotin carboxyl carrier protein: QAD21_08795; acetyl-CoA/propionyl-CoA carboxylase carboxyl transferase subunit: QAD21_15655.
* 3-Hydroxypropionyl-CoA => Propenoyl-CoA. 3-Hydroxypropionyl-CoA <=> Propenoyl-CoA + H2O (R03045, EC 4.2.1.17). Catalysed by 3-hydroxyacyl-CoA dehydrogenase / enoyl-CoA hydratase / 3-hydroxybutyryl-CoA epimerase: QAD21_22080.
* Succinate semialdehyde <=> 4-Hydroxybutanoic acid. 4-Hydroxybutanoic acid + NADP+ <=> Succinate semialdehyde + H+ + NADPH (R09281, EC 1.1.1.-). Catalysed by succinate semialdehyde reductase (NADPH): QAD21_22865.
* Crotonoyl-CoA <=> (S)-3-Hydroxybutanoyl-CoA. (S)-3-Hydroxybutanoyl-CoA <=> Crotonoyl-CoA + H2O (R03026, EC 4.2.1.17). Catalysed by 3-hydroxyacyl-CoA dehydrogenase / enoyl-CoA hydratase / 3-hydroxybutyryl-CoA epimerase: QAD21_22080.
* (S)-3-Hydroxybutanoyl-CoA <=> Acetoacetyl-CoA. (S)-3-Hydroxybutanoyl-CoA + NAD+ <=> Acetoacetyl-CoA + NADH + H+ (R01975, EC 1.1.1.35). Catalysed by 3-hydroxyacyl-CoA dehydrogenase / enoyl-CoA hydratase / 3-hydroxybutyryl-CoA epimerase: QAD21_22080.
* Acetoacetyl-CoA <=> Acetyl-CoA. 2 Acetyl-CoA <=> CoA + Acetoacetyl-CoA (R00238, EC 2.3.1.9). Catalysed by acetyl-CoA C-acetyltransferase: QAD21_07180, QAD21_09370, QAD21_16780, QAD21_19335, QAD21_20365, QAD21_20455, QAD21_21770, QAD21_22085.
* (2S)-Ethylmalonyl-CoA <=> (2R)-Ethylmalonyl-CoA (R09979, EC 5.1.99.1). Catalysed by methylmalonyl-CoA/ethylmalonyl-CoA epimerase: mce.
* Pyruvate => Oxaloacetate. ATP + Pyruvate + HCO3- <=> ADP + Orthophosphate + Oxaloacetate (R00344, EC 6.4.1.1). Catalysed by pyruvate carboxylase: QAD21_08555, QAD21_22850.
* Hydrogen peroxide => Oxygen. 2 Hydrogen peroxide <=> Oxygen + 2 H2O (R00009, EC 1.11.1.6). Catalysed by catalase: QAD21_22685.
* Acetate => Acetyl-CoA. ATP + Acetate + CoA <=> AMP + Diphosphate + Acetyl-CoA (R00235, EC 6.2.1.1). Catalysed by acetyl-CoA synthetase: acs (QAD21_02405).
* Propanoyl-CoA => Propenoyl-CoA. Propanoyl-CoA + Oxygen <=> Propenoyl-CoA + Hydrogen peroxide (R12356, EC 1.3.3.6). Catalysed by acyl-CoA oxidase: QAD21_04665.
* 3-Oxopropanoate => Acetyl-CoA. 3-Oxopropanoate + CoA + NAD+ <=> Acetyl-CoA + CO2 + NADH + H+ (R00705, EC 1.2.1.18, 1.2.1.27). Catalysed by malonate-semialdehyde dehydrogenase (acetylating) / methylmalonate-semialdehyde dehydrogenase: QAD21_19025.
* 3-Oxopropanoate => Acetyl-CoA. 3-Oxopropanoate + CoA + NADP+ <=> Acetyl-CoA + CO2 + NADPH + H+ (R00706, EC 1.2.1.18). Catalysed by malonate-semialdehyde dehydrogenase (acetylating) / methylmalonate-semialdehyde dehydrogenase: QAD21_19025.
* O-Acetyl-L-serine + Hydrogen sulfide => L-Cysteine. O-Acetyl-L-serine + Hydrogen sulfide <=> L-Cysteine + Acetate (R00897, EC 2.5.1.47). Catalysed by cysteine synthase: QAD21_04835.
* D-Ribose 5-phosphate <=> 5-Phospho-alpha-D-ribose 1-diphosphate. ATP + D-Ribose 5-phosphate <=> AMP + 5-Phospho-alpha-D-ribose 1-diphosphate (R01049, EC 2.7.6.1). Catalysed by ribose-phosphate pyrophosphokinase: QAD21_07285.
* (Z)-But-2-ene-1,2,3-tricarboxylate <=> (2S,3R)-3-Hydroxybutane-1,2,3-tricarboxylate. (2S,3R)-3-Hydroxybutane-1,2,3-tricarboxylate <=> (Z)-But-2-ene-1,2,3-tricarboxylate + H2O (R04425, EC 4.2.1.99). Catalysed by aconitate hydratase A / 2-methylisocitrate dehydratase: QAD21_11595, acnA.
* Isocitrate => Glyoxylate. Isocitrate <=> Succinate + Glyoxylate (R00479, EC 4.1.3.1). Catalysed by isocitrate/methylisocitrate lyase: aceA (QAD21_03425).
* Pyruvate => Acetyl-CoA. Pyruvate + CoA + NAD+ <=> Acetyl-CoA + CO2 + NADH + H+ (R00209, EC 1.2.1.104). Catalysed by pyruvate dehydrogenase E1 component: aceE (QAD21_15630); dihydrolipoyl dehydrogenase: lpdA; pyruvate dehydrogenase E2 component (dihydrolipoyllysine-residue acetyltransferase): sucB (QAD21_15290).
* Butanoyl-CoA => Crotonoyl-CoA. Butanoyl-CoA + FAD <=> FADH2 + Crotonoyl-CoA (R01175, EC 1.3.3.6). Catalysed by acyl-CoA oxidase: QAD21_04665.
* 2-Oxoglutarate => Succinyl-CoA. 2-Oxoglutarate + CoA + NAD+ <=> Succinyl-CoA + CO2 + NADH + H+ (R08549, EC 1.2.1.105). Catalysed by dihydrolipoyl dehydrogenase: lpdA; multifunctional 2-oxoglutarate metabolism enzyme: QAD21_09105.
* alpha-D-Glucose 6-phosphate <=> beta-D-Fructose 6-phosphate (R02740, EC 5.3.1.9). Catalysed by glucose-6-phosphate isomerase: pgi.
* L-Serine => Ammonia + Pyruvate. L-Serine <=> Pyruvate + Ammonia (R00220, EC 4.3.1.19). Catalysed by threonine dehydratase: ilvA (QAD21_07795), ilvA (QAD21_14890).
* Formate => CO2. Formate + NAD+ <=> H+ + CO2 + NADH (R00519, EC 1.17.1.9). Catalysed by formate dehydrogenase major subunit: fdh (QAD21_20055).
* D-Gluconic acid => 6-Phospho-D-gluconate. ATP + D-Gluconic acid <=> ADP + 6-Phospho-D-gluconate (R01737, EC 2.7.1.12). Catalysed by gluconokinase: QAD21_02215.
* Formaldehyde => Formate. 2 Formaldehyde + H2O <=> Formate + Methanol (R00614, EC 1.2.98.1). Catalysed by formaldehyde dismutase / methanol dehydrogenase: mdo (QAD21_09290).

Modules complete in this genome:
* Serine biosynthesis, glycerate-3P => serine (M00020)
* Citrate cycle, first carbon oxidation, oxaloacetate => 2-oxoglutarate (M00010)
* Citrate cycle, second carbon oxidation, 2-oxoglutarate => oxaloacetate (M00011)
* Glyoxylate cycle (M00012)
* PRPP biosynthesis, ribose-5P => PRPP (M00005)
* Pentose phosphate pathway, oxidative phase, glucose-6P => ribulose-5P (M00006)
* Citrate cycle (TCA cycle, Krebs cycle) (M00009)
* Propanoyl-CoA metabolism, propanoyl-CoA => succinyl-CoA (M00741)
* Glycine cleavage system (M00621)
* Phosphate acetyltransferase-acetate kinase pathway, acetyl-CoA => acetate (M00579)
* Pyruvate oxidation, pyruvate => acetyl-CoA (M00307)
